mut-medium (babakml/FBA_perturbation): Tyrosine, Tryptophan, and Phenylalanine Metabolism
Organism: an organism or community that the file does not name
7 reactions and 6 genes.
The model file names no subsystems; reactions are grouped by the subsystem or pathway that their identifiers have in BiGG, VMH, KEGG or MetaCyc, so a group may be only a fragment of its pathway.

1. shikimate kinase (SHKK), EC 2.7.1.71
   ATP + Shikimate => ADP + H+ + Shikimate 5-phosphate  (cytosol)
   Genes: EF1567

2. 3-phosphoshikimate 1-carboxyvinyltransferase (PSCVT), EC 2.5.1.19
   Phosphoenolpyruvate + Shikimate 5-phosphate <=> 5-O-(1-Carboxyvinyl)-3-phosphoshikimate + Phosphate  (cytosol)
   Genes: EF1566

3. chorismate synthase (CHORS), EC 4.2.3.5
   5-O-(1-Carboxyvinyl)-3-phosphoshikimate => Chorismate + Phosphate  (cytosol)
   Genes: EF1564

4. chorismate mutase (CHORM), EC 5.4.99.5
   Chorismate => Prephenate  (cytosol)
   Genes: EF1565

5. prephenate dehydrogenase (PPND), EC 1.3.1.12
   NAD+ + Prephenate => NADH + 3-(4-Hydroxyphenyl)pyruvate + CO2  (cytosol)
   Genes: EF1565

6. tyrosine transaminase (TYRTA), EC 2.6.1.1
   2-Oxoglutarate + L-Tyrosine <=> L-Glutamate + 3-(4-Hydroxyphenyl)pyruvate  (cytosol)
   Genes: EF0891

7. 3-dehydroquinate synthase (DHQS), EC 4.2.3.4
   2-Dehydro-3-deoxy-D-arabino-heptonate 7-phosphate => Phosphate + 3-Dehydroquinate  (cytosol)
   Genes: EF1563

Genes: EF1565, EF1567, EF0891, EF1564, EF1563, EF1566